One subsystem of AGORA2 Escherichia coli KTE153, a genome-scale metabolic model of Escherichia coli KTE153, version 2.01: 15 reactions and 23 genes.

1. S-Alkyl-L-cysteine S-oxide alkyl-sulfenate-lyase
   S-Alkyl-L-cysteine S-oxide <-> 2-aminoacrylic acid + Alkyl sulfenate  (cytosol)
   Genes: WKA_RS07900 or WP_001314161.1

2. Adenosine phosphosulfate reductase (Menaquinol), EC 1.8.4.8
   Menaquinol 8 + Phosphoadenosine phosphosulfate -> 2 H+ + Menaquinone 8 + adenosine 3,5-bismonophosphate(4-) + Sulfite  (cytosol)
   Genes: 1169393.3.2872_12.peg

3. 3-Phosphoadenylylsulfate:triglucosyl-1-O-alkyl-2-O-acylglycerol 6-sulfotransferase
   alpha-D-Glucosyl-1,6-alpha-D-glucosyl-1,6-alpha-D-glucosyl-1,3-1-O- alkyl-2-O-acylglycerol + Phosphoadenosine phosphosulfate <-> 6-Sulfo-alpha-D-glucosyl-1,6-alpha-D-glucosyl-1,6-alpha-D-glucosyl- 1,3-1-O-alkyl-2-O-acylglycerol + H+ + adenosine 3,5-bismonophosphate(4-)  (cytosol)
   Genes: WP_000459865.1

4. sulfite reductase (NADPH2), EC 1.8.1.2
   5 H+ + 3 NADPH + Sulfite -> 3 H2O + Hydrogen sulfide + 3 NADP+  (cytosol)
   Genes: 1169393.3.2873_14.peg or 1169393.3.2874_15.peg

5. Thiosulfate thiol sulfurtransferase
   2 Reduced glutathione + thiosulfate(2-) <-> Oxidized glutathione + Hydrogen sulfide + Sulfite  (cytosol)
   Genes: WP_000144571.1

6. Thiosulfate Sulfurtransferase, EC 2.8.1.1
   hydrogen cyanide + thiosulfate(2-) <-> H+ + Sulfite + thiocyanate  (cytosol)
   Genes: WKA_RS05860

7. thiol-containing-reductant:hydroperoxide oxidoreductase
   2 Aryl thiol + Hydroperoxide <-> H2O + alcohol + Oxidized thiol-containing reductant (R-S-S-R)  (cytosol)
   Genes: WP_000152307.1 or WP_001068682.1

8. 2-mercaptoethanesulfonate,acetoacetate:NADP+ oxidoreductase
   Acetoacetate + Coenzyme M + NADP+ <-> CO2 + NADPH + 2-(2-Oxopropylthio)ethanesulfonate  (cytosol)
   Genes: WP_000537432.1

9. S-Methyl-3-phospho-1-thio-D-glycerate phosphohydrolase
   H2O + S-Methyl-3-phospho-1-thio-D-glycerate <-> H+ + S-Methyl-1-thio-D-glycerate + phosphate  (cytosol)
   Genes: WKA_RS06055 or WP_001031712.1

10. Sulfoacetaldehyde acetyltransferase, EC 2.3.3.15
   phosphate + Sulfoacetaldehyde -> Acetyl phosphate + H+ + Sulfite  (cytosol)
   Genes: WKA_RS20765 or WP_001285915.1

11. Sulfate adenyltransferase, EC 2.7.7.4
   ATP + GTP + H2O + sulfate -> 5-adenylyl sulfate(2-) + GDP + phosphate + Diphosphate  (cytosol)
   Genes: (WKA_RS09330 or WP_000372397.1) and WKA_RS09335

12. Taurine dioxygenase, EC 1.14.11.17
   2-Oxoglutarate + O2 + Taurine -> Aminoacetaldehyde + CO2 + H+ + Sulfite + Succinate  (cytosol)
   Genes: WKA_RS20495

13. FMN-dependent monooxygenase taurine
   Reduced FMN + O2 + Taurine -> Aminoacetaldehyde + FMN + H2O + H+ + Sulfite  (cytosol)
   Genes: WKA_RS18020 or WP_000055976.1

14. AMP,sulfite:thioredoxin-disulfide oxidoreductase(adenosine-5-phosphosulfate-forming), EC 1.8.4.10
   H2O + Phosphoadenosine phosphosulfate + Reduced thioredoxin -> AMP + 2 H+ + phosphate + Sulfite + Oxidized thioredoxin  (cytosol)
   Genes: WKA_RS09315 and unknown gene

15. Thioredoxin reductase (EC 1.8.1.9)
   H+ + NADPH + Oxidized thioredoxin <-> NADP+ + Reduced thioredoxin  (cytosol)
   Genes: WKA_RS18235

Subsystem: Sulfur metabolism